1354.41 (emmamglass/PATHGENN): Alanine, aspartate and glutamate metabolism
Organism: Enterococcus hirae
14 reactions and 20 genes.
The model file names no subsystems; reactions are grouped by the subsystem or pathway that their identifiers have in BiGG, VMH, KEGG or MetaCyc, so a group may be only a fragment of its pathway.
Identifiers like ehr:EHR_06400 are KEGG genes, often of other species, which seem to stand in for this genome's matching genes.

- 4-Oxobutanoate + H2O + NADP ⇌ NADPH + Succinate + 2 H+ in the cytosol. Succinate-Semialdehyde Dehydrogenase (Nad(P)+) (EC 1.2.1.16, 1.2.1.79), encoded by ehr:EHR_06400.
- H2O + NAD + 4-Oxobutanoate ⇌ NADH + Succinate + 2 H+ in the cytosol. Succinate-semialdehyde dehydrogenase (EC 1.2.1.16, 1.2.1.24), encoded by ehr:EHR_06400.
- 1-Pyrroline-5-carboxylate + 2 H2O + NAD ⇌ NADH + L-Glutamate + H+ in the cytosol. (S)-1-Pyrroline-5-Carboxylate:Nad+ Oxidoreductase (EC 1.5.1.12), no gene assigned.
- L-Glutamate + H+ → CO2 + GABA in the cytosol. GLUDC (EC 4.1.1.15), encoded by vni:VIBNI_A2557.
- L-Glutamine + D-fructose-6-phosphate ⇌ L-Glutamate + D-Glucosamine phosphate in the cytosol. Glucosamine--Fructose-6-Phosphate Aminotransferase (Isomerizing) (EC 2.6.1.16), encoded by ehr:EHR_10685 or pbj:VN24_15070 or asx:CDL62_13580.
- 2-Oxoglutarate + L-Aspartate ⇌ Oxaloacetate + L-Glutamate in the cytosol. 2-oxoglutarate-glutamate aminotransferase (EC 2.6.1.1), encoded by nid:NPIRD3C_1728.
- 2-Oxoglutarate + L-Alanine ⇌ Pyruvate + L-Glutamate in the cytosol. ALT (EC 2.6.1.2), encoded by ehr:EHR_13125.
- ATP + NH3 + L-Glutamate → ADP + Phosphate + L-Glutamine + H+ in the cytosol. Glutamate-Ammonia Ligase (EC 6.3.1.2), encoded by ehr:EHR_07850.
- H2O + L-Glutamine → NH3 + L-Glutamate in the cytosol. GLUN (EC 3.5.1.2, 3.5.1.38, 6.3.5.4), encoded by ehr:EHR_12120 or ehr:EHR_01360 or haxi:HAALTHF_04080n or nfn:NFRAN_0026 or ehr:EHR_12115.
- H2O + NADP + L-Glutamate ⇌ NADPH + NH3 + 2-Oxoglutarate + H+ in the cytosol. Glutamate Dehydrogenase 2 (EC 1.4.1.3, 1.4.1.4), encoded by edu:LIU_10070.
- H2O + ATP + L-Aspartate + L-Glutamine → PPi + AMP + L-Glutamate + 2 H+ + L-Asparagine in the cytosol. AS (EC 6.3.5.4), encoded by ehr:EHR_10045.
- L-Asparagine + 2-Oxo acid ⇌ 2-Oxosuccinamate + L-Amino acid in the cytosol. L-Asparagine:2-oxo-acid aminotransferase (EC 2.6.1.14), encoded by ehr:EHR_09030.
- H2O + L-Asparagine → NH3 + L-Aspartate in the cytosol. ASNN (EC 3.5.1.1, 3.5.1.38), encoded by ftn:FTN_0588 or lec:LGMK_02530 or ehr:EHR_07685.
- L-Aspartate ⇌ D-Aspartate in the cytosol. Aspartate Racemase (EC 5.1.1.13), encoded by ehr:EHR_10610.

Genes: ehr:EHR_09030, vni:VIBNI_A2557, ftn:FTN_0588, lec:LGMK_02530, ehr:EHR_07685, ehr:EHR_10685, pbj:VN24_15070, asx:CDL62_13580, ehr:EHR_12120, ehr:EHR_01360, haxi:HAALTHF_04080n, nfn:NFRAN_0026, ehr:EHR_12115, nid:NPIRD3C_1728, ehr:EHR_06400, ehr:EHR_13125, ehr:EHR_10045, ehr:EHR_07850, ehr:EHR_10610, edu:LIU_10070